A KEGG organism pathway
Organism: Chlamydia trachomatis F/SW5 (Prokaryotes > Bacteria > Chlamydiota > Chlamydia)
Genes are placed on KEGG's reference pathway by orthology. The organism may not use every step.

Genes:
- dnaQ (FSW5_2631): DNA polymerase III, epsilon chain [K02342; EC 2.7.7.7]
- dnaQ2 (FSW5_5461): DNA polymerase III, epsilon chain [K02342; EC 2.7.7.7]
- dnaE (FSW5_5551): DNA polymerase III alpha subunit [K02337; EC 2.7.7.7]
- dnaX (FSW5_1881): DNA polymerase III subunit gamma/tau [K02343; EC 2.7.7.7]
- dnaX_1 (FSW5_3381): DNA polymerase III subunit gamma/tau [K02343; EC 2.7.7.7]
- FSW5_0481: conserved hypothetical protein [K02340; EC 2.7.7.7]
- dnaN (FSW5_0761): DNA polymerase III, beta chain [K02338; EC 2.7.7.7]
- dnaB (FSW5_5071): replicative DNA helicase [K02314; EC 5.6.2.3]
- dnaG (FSW5_8061): DNA primase [K02316; EC 2.7.7.101]
- ssb (FSW5_0451): single-strand DNA binding protein [K03111]
- rnhB (FSW5_0291): ribonuclease HII [K03470; EC 3.1.26.4]
- rnhC (FSW5_0081): ribonuclease HIII [K03471; EC 3.1.26.4]
- dnlJ (FSW5_1471): NAD-dependent DNA ligase [K01972; EC 6.5.1.2]

This pathway is DNA replication - Chlamydia trachomatis F/SW5.
KEGG pathway cfw03030
Class: Genetic Information Processing > Replication and repair

A complex network of interacting proteins and enzymes is required for DNA replication. Generally, DNA replication follows a multistep enzymatic pathway. At the DNA replication fork, a DNA helicase (DnaB or MCM complex) precedes the DNA synthetic machinery and unwinds the duplex parental DNA in cooperation with the SSB or RPA. On the leading strand, replication occurs continuously in a 5 to 3 direction, whereas on the lagging strand, DNA replication occurs discontinuously by synthesis and joining of short Okazaki fragments. In prokaryotes, the leading strand replication apparatus consists of a DNA polymerase (pol III core), a sliding clamp (beta), and a clamp loader (gamma delta complex). The DNA primase (DnaG) is needed to form RNA primers. Normally, during replication of the lagging-strand DNA template, an RNA primer is removed either by an RNase H or by the 5 to 3 exonuclease activity of DNA pol I, and the DNA ligase joins the Okazaki fragments. In eukaryotes, three DNA polymerases (alpha, delta, and epsilon) have been identified. DNA primase forms a permanent complex with DNA polymerase alpha. PCNA and RFC function as a clamp and a clamp loader. FEN 1 and RNase H1 remove the RNA from the Okazaki fragments and DNA ligase I joins the DNA.
